One subsystem of EMBL GEMs Lactobacillus paracasei subsp paracasei JCM 8130, a genome-scale metabolic model of Lactobacillus paracasei subsp paracasei JCM 8130: 4 reactions and 3 genes.
The model file names no subsystems; reactions are grouped by the subsystem or pathway that their identifiers have in BiGG, VMH, KEGG or MetaCyc, so a group may be only a fragment of its pathway.

1. Murein polymerizing transglycosylase
   2 Undecaprenyl-diphospho-N-acetylmuramoyl-(N-acetylglucosamine)-L-ala-D-glu-meso-2,6-diaminopimeloyl-D-ala-D-ala [cytosol] -> 2 H+ [cytosol] + 2 Undecaprenyl diphosphate [cytosol] + Two linked disacharide pentapeptide murein units (uncrosslinked, middle of chain) [periplasm]
   Genes: WP_003565928.1 or WP_003661043.1

2. Murein D,D-carboxypeptidase (murein5p5p) (periplasm), EC 3.4.16.4
   H2O + Two linked disacharide pentapeptide murein units (uncrosslinked, middle of chain) -> D-Alanine + Two linked disacharide pentapeptide and tetrapeptide murein units (uncrosslinked, middle of chain)  (periplasm)
   Genes: WP_003562961.1

3. Murein D,D-carboxypeptidase (murein5p4p) (periplasm), EC 3.4.16.4
   H2O + Two linked disacharide pentapeptide and tetrapeptide murein units (uncrosslinked, middle of chain) -> D-Alanine + Two linked disacharide tetrapeptide murein units (uncrosslinked, middle of chain)  (periplasm)
   Genes: WP_003562961.1

4. Murein L,D-carboxypeptidase (murein4p4p) (periplasm), EC 3.4.17.13
   H2O + Two linked disacharide tetrapeptide murein units (uncrosslinked, middle of chain) -> D-Alanine + Two linked disacharide tetrapeptide and tripeptide murein units (uncrosslinked, middle of chain)  (periplasm)

Genes: WP_003562961.1, WP_003565928.1, WP_003661043.1

Subsystem: Murein Biosynthesis